Glycerolipid metabolism in Cryptococcus gattii WM276
Subsystem of Cryptococcus_gattii_wm276_gca_000185945.ASM18594v1-O--164.20841096253662 (zoey-rw/soil_microbe_GEMs), a genome-scale metabolic model of Cryptococcus gattii WM276. It holds 3 reactions and 4 genes.
The model file names no subsystems; reactions are grouped by the subsystem or pathway that their identifiers have in BiGG, VMH, KEGG or MetaCyc, so a group may be only a fragment of its pathway.

reaction | equation | compartment | EC | gene rule | PMID
D-Glyceraldehyde:NAD+ oxidoreductase (1.2.1.3) | D-glyceraldehyde + H2O + NAD(1-) → D-glycerate + 2 H+ + NADH(2-) | cytosol | 1.2.1.3 | ADV19943 or ADV25436 | -
acyl-CoA:sn-glycerol-3-phosphate 1-O-acyltransferase (2.3.1.15) | acyl-CoA + sn-glycerol 3-phosphate(2-) + 2 H+ → 1-acyl-sn-glycerol 3-phosphate + coenzyme A(4-) | cytosol | 2.3.1.15 | ADV20979 | -
acyl-CoA:2-acylglycerol O-acyltransferase (2.3.1.22) | acyl-CoA + 2-monoglyceride + 2 H+ → 1,2-diacyl-sn-glycerol + coenzyme A(4-) | cytosol | 2.3.1.22 | ADV23214 | -